AGORA2 Streptococcus mutans NMT4863: Nucleotide sugar metabolism
Organism: Streptococcus mutans NMT4863
4 reactions and 8 genes.

1. CDP-3,6-dideoxy-D-glucose 2-epimerase (DDOGE)
   CDP-3,6-dideoxy-D-glucose <=> CDP-3,6-dideoxy-D-mannose  (cytosol)
   Genes: SMU57_RS07890 or WP_002267736.1

2. Glucose-1-Phosphate Thymidylyltransferase (G1PTT), EC 2.7.7.24
   dTTP + D-Glucose 1-phosphate + H+ => dTDP-glucose(2-) + Diphosphate  (cytosol)
   Genes: WP_002281845.1 or SMU57_RS07990

3. DTDPglucose 4, 6-Dehydratase (TDPGDH), EC 4.2.1.46
   dTDP-glucose(2-) => dTDP-4-dehydro-6-deoxy-alpha-D-glucose(2-) + H2O  (cytosol)
   Genes: SMU57_RS07975 or WP_002281847.1

4. ATP:D-ribose-5-phosphate 1-phosphotransferase (R5PPT)
   ATP + alpha-D-Ribose 5-phosphate <=> ADP + H+ + D-Ribose 1,5-bisphosphate  (cytosol)
   Genes: SMU57_RS08620 or WP_002281798.1

Genes: SMU57_RS07890, WP_002267736.1, WP_002281845.1, SMU57_RS07990, SMU57_RS08620, WP_002281798.1, SMU57_RS07975, WP_002281847.1